A KEGG organism pathway
Organism: Ehrlichia chaffeensis Osceola (Prokaryotes > Bacteria > Alphaproteobacteria > Ehrlichia)
The steps and any description are KEGG's general ones. This genome's genes are matched to them by orthology.
Only part of this genome's gene assignments is listed here.

## Reactions
- Succinate <=> Fumarate. Quinone + Succinate <=> Hydroquinone + Fumarate (R02164, EC 1.3.5.1). Catalysed by succinate dehydrogenase flavoprotein subunit: sdhA (ECHOSC_0272); succinate dehydrogenase iron-sulfur subunit: ECHOSC_0273.
- (S)-3-Hydroxybutanoyl-CoA <=> Acetoacetyl-CoA. (S)-3-Hydroxybutanoyl-CoA + NAD+ <=> Acetoacetyl-CoA + NADH + H+ (R01975, EC 1.1.1.35). Catalysed by 3-hydroxyacyl-CoA dehydrogenase: ECHOSC_0521.

Name of this pathway: Butanoate metabolism - Ehrlichia chaffeensis Osceola
KEGG pathway echs00650
Class: Metabolism > Carbohydrate metabolism
